Glycolysis / Gluconeogenesis in Megasphaera elsdenii (metagenomic species pangenome msp_0501)
Subsystem of Gut microbiome atlas model msp_0501, a genome-scale metabolic model of Megasphaera elsdenii (metagenomic species pangenome msp_0501). It holds 24 reactions.
The model file names no subsystems; reactions are grouped by the subsystem or pathway that their identifiers have in BiGG, VMH, KEGG or MetaCyc, so a group may be only a fragment of its pathway.

- ATP + Oxaloacetate + H+ => ADP + CO2 + Phosphoenolpyruvate in the cytosol. ATP:oxaloacetate carboxy-lyase (transphosphorylating) (EC 4.1.1.49), no gene assigned.
- ADP + Phosphoenolpyruvate => ATP + Pyruvate in the cytosol. ATP:pyruvate O2-phosphotransferase (EC 2.7.1.40), no gene assigned.
- Pyruvate + TPP + H+ => CO2 + 2-Hydroxyethyl-ThPP in the cytosol. pyruvate:thiamin diphosphate acetaldehydetransferase (EC 1.2.4.1, 2.2.1.6, 4.1.1.1), no gene assigned.
- Lipoamide + 2-Hydroxyethyl-ThPP => TPP + S-Acetyldihydrolipoamide in the cytosol. 2-(alpha-Hydroxyethyl)thiamine diphosphate:lipoamide (EC 1.2.4.1), no gene assigned.
- Acetyl-CoA + Dihydrolipoamide <=> CoA + S-Acetyldihydrolipoamide in the cytosol. acetyl-CoA:enzyme N6-(dihydrolipoyl)lysine S-acetyltransferase (EC 2.3.1.12), no gene assigned.
- NADH + Pyruvate + H+ => NAD + L-Lactate in the cytosol. (S)-Lactate:NAD+ oxidoreductase (EC 1.1.1.27), no gene assigned.
- CoA + Pyruvate + 2 Oxidizedferredoxin => CO2 + Acetyl-CoA + 2 H+ + 2 Reducedferredoxin in the cytosol. pyruvate:ferredoxin 2-oxidoreductase (CoA-acetylating) (EC 1.2.7.1), no gene assigned.
- 2-Phospho-D-glycerate <=> H2O + Phosphoenolpyruvate in the cytosol. 2-Phospho-D-glycerate hydro-lyase (EC 4.2.1.11), no gene assigned.
- NAD + Ethanol <=> NADH + H+ + Acetaldehyde in the cytosol. Ethanol:NAD+ oxidoreductase (EC 1.1.1.1, 1.1.1.71), no gene assigned.
- H2O + NAD + Acetaldehyde => NADH + Acetate + 2 H+ in the cytosol. Acetaldehyde:NAD+ oxidoreductase (EC 1.2.1.3, 1.2.1.5), no gene assigned.
- ATP + CoA + Acetate + H+ => PPi + AMP + Acetyl-CoA in the cytosol. Acetate:CoA ligase (AMP-forming) (EC 6.2.1.1), no gene assigned.
- Glucose-1-phosphate <=> D-glucose-6-phosphate in the cytosol. alpha-D-Glucose 1-phosphate 1,6-phosphomutase (EC 5.4.2.2, 5.4.2.5), no gene assigned.
- D-glucose-6-phosphate <=> beta-D-Glucose 6-phosphate in the cytosol. alpha-D-Glucose 6-phosphate ketol-isomerase (EC 5.1.3.15, 5.3.1.9), no gene assigned.
- beta-D-Glucose 6-phosphate <=> D-fructose-6-phosphate in the cytosol. beta-D-Glucose 6-phosphate ketol-isomerase (EC 5.3.1.9), no gene assigned.
- Glyceraldehyde3-phosphate <=> Glycerone-phosphate in the cytosol. D-Glyceraldehyde-3-phosphate ketol-isomerase (EC 5.3.1.1), no gene assigned.
- NAD + Phosphate + Glyceraldehyde3-phosphate <=> NADH + 1,3-Bisphospho-D-glycerate in the cytosol. D-Glyceraldehyde-3-phosphate:NAD+ oxidoreductase(phosphorylating) (EC 1.2.1.12, 1.2.1.13, 1.2.1.59), no gene assigned.
- ADP + 1,3-Bisphospho-D-glycerate => ATP + H+ + 3-Phosphoglycerate in the cytosol. ATP:3-phospho-D-glycerate 1-phosphotransferase (EC 2.7.2.3), no gene assigned.
- 2-Phospho-D-glycerate <=> 3-Phosphoglycerate in the cytosol. 2-Phospho-D-glycerate 2,3-phosphomutase (EC 5.4.2.1, 5.4.2.4), no gene assigned.
- ATP + beta-D-Glucose => ADP + beta-D-Glucose 6-phosphate in the cytosol. ATP:D-glucose 6-phosphotransferase (EC 2.7.1.1, 2.7.1.2), no gene assigned.
- D-Glucose + H+ + Protein N-pros-phosphohistidine => D-glucose-6-phosphate + Protein histidine in the cytosol. Protein-N(pai)-phosphohistidine:sugar N(pai)-phosphotransferase (EC 2.7.1.69), no gene assigned.
- H+ + Salicin + Protein N-pros-phosphohistidine => Salicin-6P + Protein histidine in the cytosol. Protein-N(pai)-phosphohistidine:sugar N(pai)-phosphotransferase (EC 2.7.1.69), no gene assigned.
- H2O + Salicin-6P => beta-D-Glucose 6-phosphate + Saligenin in the cytosol. Salicin 6-phosphate glucohydrolase (EC 3.2.1.86), no gene assigned.
- H+ + Ursin + Protein N-pros-phosphohistidine => Arbutin-6P + Protein histidine in the cytosol. Protein-N(pai)-phosphohistidine:sugar N(pai)-phosphotransferase (EC 2.7.1.69), no gene assigned.
- H2O + Arbutin-6P => Quinol + beta-D-Glucose 6-phosphate in the cytosol. Arbutin 6-phosphate glucohydrolase (EC 3.2.1.86), no gene assigned.